# Cardiolipin Biosynthesis CL(14:0/16:1(9Z)/18:2(9Z,12Z)/18:1(9Z)) (SMP0274579)

Organism: Mus musculus
Category: Metabolite Pathway / Metabolic

## Description
Cardiolipin (CL) is an important component of the inner mitochondrial membrane where it constitutes about 20% of the total lipid composition. It is essential for the optimal function of numerous enzymes that are involved in mitochondrial energy metabolism (Wikipedia). Cardiolipin biosynthesis occurs mainly in the mitochondria, but there also exists an alternative synthesis route for CDP-diacylglycerol that takes place in the endoplasmic reticulum. This second route may supplement this pathway. All membrane-localized enzymes are coloured dark green in the image. First, dihydroxyacetone phosphate (or glycerone phosphate) from glycolysis is used by the cytosolic enzyme glycerol-3-phosphate dehydrogenase [NAD(+)] to synthesize sn-glycerol 3-phosphate. Second, the mitochondrial outer membrane enzyme glycerol-3-phosphate acyltransferase esterifies an acyl-group to the sn-1 position of sn-glycerol 3-phosphate to form 1-acyl-sn-glycerol 3-phosphate (lysophosphatidic acid or LPA). Third, the enzyme 1-acyl-sn-glycerol-3-phosphate acyltransferase converts LPA into phosphatidic acid (PA or 1,2-diacyl-sn-glycerol 3-phosphate) by esterifying an acyl-group to the sn-2 position of the glycerol backbone. PA is then transferred to the inner mitochondrial membrane to continue cardiolipin synthesis. Fourth, magnesium-dependent phosphatidate cytidylyltransferase catalyzes the conversion of PA into CDP-diacylglycerol. Fifth, CDP-diacylglycerol--glycerol-3-phosphate 3-phosphatidyltransferase synthesizes phosphatidylglycerophosphate (PGP). Sixth, phosphatidylglycerophosphatase and protein-tyrosine phosphatase dephosphorylates PGP to form phosphatidylglycerol (PG). Last, cardiolipin synthase catalyzes the synthesis of cardiolipin by transferring a phosphatidyl group from a second CDP-diacylglycerol to PG. It requires a divalent metal cation cofactor.

## References
PMID 3027100, PMID 3755721, PMID 3015943, PMID 1721057, PMID 16682971, PMID 16141072